Folate biosynthesis in an organism or community that the file does not name
Subsystem of PR_BR_Cellulose (itsamit/BovineGut), a genome-scale metabolic model of an organism or community that the file does not name. It holds 25 reactions and 17 genes.
The model file names no subsystems; reactions are grouped by the subsystem or pathway that their identifiers have in BiGG, VMH, KEGG or MetaCyc, so a group may be only a fragment of its pathway.

- Dihydroneopterin <=> Glycolaldehyde + 6-hydroxymethyl dihydropterin in the c0br. 2 amino 4 hydroxy 6 D erythro 1 2 3 trihydroxypropyl 7 8 dihydropteridine glycolaldehyde lyase (EC 4.1.2.25), encoded by fig|6666666.1104739.peg.863.
- ATP + 6-hydroxymethyl dihydropterin <=> AMP + H+ + 2-Amino-4-hydroxy-6-hydroxymethyl-7-8-dihydropteridinediphosphate in the c0br. ATP 2 amino 4 hydroxy 6 hydroxymethyl 7 8 dihydropteridine 6 pyrophosphotransferase (EC 2.7.6.3), encoded by fig|6666666.1104739.peg.863.
- ABEE + 2-Amino-4-hydroxy-6-hydroxymethyl-7-8-dihydropteridinediphosphate => PPi + H+ + Dihydropteroate in the c0br. 2 amino 4 hydroxy 6 hydroxymethyl 7 8 dihydropteridine diphosphate 4 aminobenzoate 2 amino 4 hydroxydihydropteridine 6 methenyltransferase (EC 2.5.1.15), encoded by fig|6666666.1104739.peg.864 or fig|6666666.1104739.peg.154.
- ABEE + 6-hydroxymethyl dihydropterin <=> H2O + Dihydropteroate in the c0br. 2 amino 4 hydroxy 6 hydroxymethyl 7 8 dihydropteridine 4 aminobenzoate 2 amino 4 hydroxydihydropteridine 6 methenyltransferase (EC 2.5.1.15), encoded by fig|6666666.1104739.peg.864 or fig|6666666.1104739.peg.154.
- ATP + L-Glutamate + Dihydropteroate => ADP + Phosphate + H+ + Dihydrofolate in the c0br. 7,8-dihydropteroate:L-glutamate ligase (ADP-forming) (EC 6.3.2.12, 6.3.2.17), encoded by (fig|6666666.1104739.peg.562) and (fig|6666666.1104739.peg.562).
- L-Glutamine + Chorismate <=> L-Glutamate + ADC in the c0br. chorismate:L-glutamine aminotransferase (EC 2.6.1.85), encoded by fig|6666666.1104739.peg.1165.
- ATP + L-Glutamate + Tetrahydrofolate => THF-L-glutamate + ADP + Phosphate + H+ in the c0br. Tetrahydrofolate:L-glutamate gamma-ligase (ADP-forming) (EC 6.3.2.17), encoded by (fig|6666666.1104739.peg.562) and (fig|6666666.1104739.peg.562).
- ADC => Pyruvate + H+ + ABEE in the c0br. 4-amino-4-deoxychorismate pyruvate-lyase (EC 4.1.3.38), encoded by fig|6666666.1104739.peg.1855.
- H2O + GTP => Formamidopyrimidine nucleoside triphosphate in the c0br. GTP 8 9 hydrolase (EC 3.5.4.16), encoded by fig|6666666.1104739.peg.865.
- Formamidopyrimidine nucleoside triphosphate + H2O <=> Formate + 2,5-Diaminopyrimidine nucleoside triphosphate + H+ in the c0br. formamidopyrimidine nucleoside triphosphate amidohydrolase (EC 3.5.4.16), encoded by fig|6666666.1104739.peg.865.
- 2,5-Diaminopyrimidine nucleoside triphosphate <=> 2,5-Diamino-6-(5'-triphosphoryl-3',4'-trihydroxy-2'-oxopentyl)- amino-4-oxopyrimidine in the c0br. 2 5 Diaminopyrimidine nucleoside triphosphate mutase (EC 3.5.4.16), encoded by fig|6666666.1104739.peg.865.
- 2,5-Diamino-6-(5'-triphosphoryl-3',4'-trihydroxy-2'-oxopentyl)- amino-4-oxopyrimidine => 7,8-Dihydroneopterin 3'-triphosphate + H2O in the c0br. 2 Amino 4 hydroxy 6 erythro 1 2 3 trihydroxypropyl dihydropteridine triphosphate hydrolase (EC 3.5.4.16), encoded by fig|6666666.1104739.peg.865.
- L-Glutamine + Chorismate <=> ADC + L-Glutamate in the c0pr. chorismate:L-glutamine aminotransferase (EC 2.6.1.85), encoded by fig|6666666.670881.peg.1531 or fig|6666666.670881.peg.1531.
- ATP + L-Glutamate + Dihydropteroate => ADP + Phosphate + H+ + Dihydrofolate in the c0pr. 7,8-dihydropteroate:L-glutamate ligase (ADP-forming) (EC 6.3.2.12, 6.3.2.17), encoded by fig|6666666.670881.peg.434 and fig|6666666.670881.peg.434.
- ATP + L-Glutamate + Tetrahydrofolate => THF-L-glutamate + ADP + Phosphate + H+ in the c0pr. Tetrahydrofolate:L-glutamate gamma-ligase (ADP-forming) (EC 6.3.2.17), encoded by fig|6666666.670881.peg.434 and fig|6666666.670881.peg.434.
- ADC => Pyruvate + H+ + ABEE in the c0pr. 4-amino-4-deoxychorismate pyruvate-lyase (EC 4.1.3.38), no gene assigned.
- ABEE + 2-Amino-4-hydroxy-6-hydroxymethyl-7-8-dihydropteridinediphosphate => PPi + H+ + Dihydropteroate in the c0pr. 2 amino 4 hydroxy 6 hydroxymethyl 7 8 dihydropteridine diphosphate 4 aminobenzoate 2 amino 4 hydroxydihydropteridine 6 methenyltransferase (EC 2.5.1.15), encoded by fig|6666666.670881.peg.2373 or fig|6666666.670881.peg.2004.
- ABEE + 6-hydroxymethyl dihydropterin <=> H2O + Dihydropteroate in the c0pr. 2 amino 4 hydroxy 6 hydroxymethyl 7 8 dihydropteridine 4 aminobenzoate 2 amino 4 hydroxydihydropteridine 6 methenyltransferase (EC 2.5.1.15), encoded by fig|6666666.670881.peg.2373 or fig|6666666.670881.peg.2004.
- H2O + GTP => Formamidopyrimidine nucleoside triphosphate in the c0pr. GTP 8 9 hydrolase (EC 3.5.4.16), encoded by fig|6666666.670881.peg.1962.
- Formamidopyrimidine nucleoside triphosphate + H2O <=> 2,5-Diaminopyrimidine nucleoside triphosphate + Formate + H+ in the c0pr. formamidopyrimidine nucleoside triphosphate amidohydrolase (EC 3.5.4.16), encoded by fig|6666666.670881.peg.1962.
- 2,5-Diaminopyrimidine nucleoside triphosphate <=> 2,5-Diamino-6-(5'-triphosphoryl-3',4'-trihydroxy-2'-oxopentyl)- amino-4-oxopyrimidine in the c0pr. 2 5 Diaminopyrimidine nucleoside triphosphate mutase (EC 3.5.4.16), encoded by fig|6666666.670881.peg.1962.
- 2,5-Diamino-6-(5'-triphosphoryl-3',4'-trihydroxy-2'-oxopentyl)- amino-4-oxopyrimidine => 7,8-Dihydroneopterin 3'-triphosphate + H2O in the c0pr. 2 Amino 4 hydroxy 6 erythro 1 2 3 trihydroxypropyl dihydropteridine triphosphate hydrolase (EC 3.5.4.16), encoded by fig|6666666.670881.peg.1962.
- 3 H2O + 7,8-Dihydroneopterin 3'-triphosphate => 3 Phosphate + 3 H+ + Dihydroneopterin in the c0pr. 2 Amino 4 hydroxy 6 erythro 1 2 3 trihydroxypropyl dihydropteridine triphosphate phosphohydrolase alkaline optimum (EC 3.1.3.1), encoded by fig|6666666.670881.peg.1812 or fig|6666666.670881.peg.901.
- Dihydroneopterin <=> Glycolaldehyde + 6-hydroxymethyl dihydropterin in the c0pr. 2 amino 4 hydroxy 6 D erythro 1 2 3 trihydroxypropyl 7 8 dihydropteridine glycolaldehyde lyase (EC 4.1.2.25), encoded by fig|6666666.670881.peg.1355.
- ATP + 6-hydroxymethyl dihydropterin <=> AMP + H+ + 2-Amino-4-hydroxy-6-hydroxymethyl-7-8-dihydropteridinediphosphate in the c0pr. ATP 2 amino 4 hydroxy 6 hydroxymethyl 7 8 dihydropteridine 6 pyrophosphotransferase (EC 2.7.6.3), encoded by fig|6666666.670881.peg.1093 or fig|6666666.670881.peg.1926.

Genes: fig|6666666.1104739.peg.864, fig|6666666.1104739.peg.154, fig|6666666.1104739.peg.863, fig|6666666.1104739.peg.865, fig|6666666.1104739.peg.1855, fig|6666666.1104739.peg.1165, fig|6666666.1104739.peg.562, fig|6666666.670881.peg.2373, fig|6666666.670881.peg.2004, fig|6666666.670881.peg.1355, fig|6666666.670881.peg.1962, fig|6666666.670881.peg.1093, fig|6666666.670881.peg.1926, fig|6666666.670881.peg.1812, fig|6666666.670881.peg.901, fig|6666666.670881.peg.1531, fig|6666666.670881.peg.434